lane122s000524_shovill (franciscozorrilla/soil_auxo): Pyruvate metabolism
Organism: an organism or community that the file does not name
10 reactions and 9 genes.
The model file names no subsystems; reactions are grouped by the subsystem or pathway that their identifiers have in BiGG, VMH, KEGG or MetaCyc, so a group may be only a fragment of its pathway.

1. Acetate kinase, EC 2.7.2.1, 2.7.2.15
   Acetate + ATP ⇌ Acetyl phosphate + ADP  (cytosol)
   Genes: contig00002_879
   Rhea 11352, 11353; KEGG R00315; MetaNetX MNXR95269

2. Phosphotransacetylase, EC 2.3.1.8
   Acetyl-CoA + Phosphate ⇌ Acetyl phosphate + CoA  (cytosol)
   Genes: contig00007_106
   Rhea 19521, 19522; KEGG R00230; MetaNetX MNXR103319

3. Acetyl-CoA synthetase, EC 6.2.1.1
   Acetate + ATP + CoA → Acetyl-CoA + AMP + Diphosphate  (cytosol)
   Genes: contig00001_1071 or contig00002_905
   Rhea 23176, 23177; KEGG R00235; MetaNetX MNXR95413

4. Acetaldehyde dehydrogenase (acetylating), EC 1.2.1.10
   Acetaldehyde + CoA + NAD+ ⇌ Acetyl-CoA + H+ + NADH  (cytosol)
   Genes: contig00014_104
   Rhea 23288, 23289; KEGG R00228; MetaNetX MNXR95210

5. Succinyl-CoA:acetate CoA transferase, EC 2.8.3.18
   Acetate + Succinyl-CoA ⇌ Acetyl-CoA + Succinate  (cytosol)
   Genes: contig00001_419
   Rhea 35711, 35712; KEGG R10343; MetaNetX MNXR104636

6. Alcohol dehydrogenase (ethanol), EC 1.1.1.1, 1.1.1.71
   Ethanol + NAD+ ⇌ Acetaldehyde + H+ + NADH  (cytosol)
   Genes: contig00001_800
   Rhea 25290, 25291; KEGG R00754; MetaNetX MNXR95725

7. D-lactate dehydrogenase, EC 1.1.1.28
   D-Lactate + NAD+ ⇌ H+ + NADH + Pyruvate  (cytosol)
   Rhea 16369, 16370; KEGG R00704; MetaNetX MNXR101037

8. Pyruvate formate lyase, EC 2.3.1.54
   CoA + Pyruvate → Acetyl-CoA + Formate  (cytosol)
   Genes: contig00010_166
   Rhea 11844, 11845; KEGG R00212; MetaNetX MNXR102514

9. Pyruvate flavodoxin oxidoreductase, EC 1.2.7.-, 1.2.7.1
   CoA + Flavodoxin (oxidized) - obsolete + H+ + Pyruvate → Acetyl-CoA + CO2 + Flavodoxin (reduced) - obsolete  (cytosol)
   KEGG R10866; MetaNetX MNXR102515

10. Sodium transport out via ABC system, EC 3.6.3.15, 3.6.3.7
   ATP [cytosol] + H2O [cytosol] + Sodium [cytosol] → ADP [cytosol] + H+ [cytosol] + Sodium [extracellular space] + Phosphate [cytosol]
   Genes: contig00003_52
   Rhea 14633, 14634; MetaNetX MNXR101802